One subsystem of iCN718 strain model 470.1574, a genome-scale metabolic model of Acinetobacter baumannii strain 470.1574: 25 reactions and 27 genes.

1. 3-deoxy-D-arabino-heptulosonate 7-phosphate synthetase, EC 2.5.1.54
   D-Erythrose 4-phosphate + H2O + Phosphoenolpyruvate => 2-Dehydro-3-deoxy-D-arabino-heptonate 7-phosphate + Phosphate  (cytosol)
   Genes: ABAYE1658 or ABAYE1989

2. 3-dehydroquinate synthase, EC 4.2.3.4
   2-Dehydro-3-deoxy-D-arabino-heptonate 7-phosphate => 3-Dehydroquinate + Phosphate  (cytosol)
   Genes: ABAYE0296

3. 3-dehydroquinate dehydratase, irreversible, EC 4.2.1.10
   3-Dehydroquinate <=> 3-Dehydroshikimate + H2O  (cytosol)
   Genes: ABAYE1539 or ABAYE1682

4. Shikimate dehydrogenase, EC 1.1.1.25, 1.1.1.282
   3-Dehydroshikimate + H+ + NADPH => NADP+ + Shikimate  (cytosol)
   Genes: ABAYE0377

5. Shikimate kinase, EC 2.7.1.71
   ATP C10H12N5O13P3 + Shikimate => ADP C10H12N5O10P2 + H+ + Shikimate 5-phosphate  (cytosol)
   Genes: ABAYE0295

6. 3-phosphoshikimate 1-carboxyvinyltransferase, EC 2.5.1.19
   Phosphoenolpyruvate + Shikimate 5-phosphate => 5-O-(1-Carboxyvinyl)-3-phosphoshikimate + Phosphate  (cytosol)
   Genes: ABAYE1207

7. Chorismate synthase, EC 4.2.3.5
   5-O-(1-Carboxyvinyl)-3-phosphoshikimate => Chorismate + Phosphate  (cytosol)
   Genes: ABAYE1953

8. Anthranilate synthase, EC 4.1.3.27
   Chorismate + L-Glutamine => Anthranilate + L-Glutamate + H+ + Pyruvate  (cytosol)
   Genes: ABAYE1123 or ABAYE3497

9. Anthranilate phosphoribosyltransferase, EC 2.4.2.18
   Anthranilate + 5-Phospho-alpha-D-ribose 1-diphosphate => Diphosphate + N-(5-Phospho-D-ribosyl)anthranilate  (cytosol)
   Genes: ABAYE1119

10. Phosphoribosylanthranilate isomerase (irreversible), EC 5.3.1.24
   N-(5-Phospho-D-ribosyl)anthranilate => 1-(2-Carboxyphenylamino)-1-deoxy-D-ribulose 5-phosphate  (cytosol)
   Genes: ABAYE0607

11. Indole-3-glycerol-phosphate synthase, EC 4.1.1.48
   1-(2-Carboxyphenylamino)-1-deoxy-D-ribulose 5-phosphate + H+ => C'-(3-Indolyl)-glycerol 3-phosphate + CO2 + H2O  (cytosol)
   Genes: ABAYE1118

12. Tryptophan synthase (indoleglycerol phosphate), EC 4.2.1.20
   C'-(3-Indolyl)-glycerol 3-phosphate + L-Serine => Glyceraldehyde 3-phosphate + H2O + L-Tryptophan  (cytosol)
   Genes: ABAYE0608 or ABAYE0613 or ABAYE1955

13. Tryptophan synthase (indoleglycerol phosphate), EC 4.1.2.8, 4.2.1.20
   C'-(3-Indolyl)-glycerol 3-phosphate <=> Glyceraldehyde 3-phosphate + Indole  (cytosol)
   Genes: ABAYE0613

14. Tryptophan synthase (indole), EC 4.2.1.122, 4.2.1.20
   Indole + L-Serine => H2O + L-Tryptophan  (cytosol)
   Genes: ABAYE0608 or ABAYE1955

15. Tyrosine transaminase  irreversible, EC 2.6.1.1, 2.6.1.5, 2.6.1.57
   3-(4-Hydroxyphenyl)pyruvate + L-Glutamate => 2-Oxoglutarate + L-Tyrosine  (cytosol)
   Genes: ABAYE0951 or ABAYE3130 or ABAYE3795

16. Tyrosyl-tRNA synthetase, EC 6.1.1.1
   ATP C10H12N5O13P3 + TRNA(Tyr) + L-Tyrosine => AMP C10H12N5O7P + Diphosphate + L-Tyrosyl-tRNA(Tyr)  (cytosol)
   Genes: ABAYE0014

17. Anthranilate synthase 2, EC 4.1.3.27
   Chorismate + Ammonium => Anthranilate + H2O + H+ + Pyruvate  (cytosol)
   Genes: ABAYE1123 or ABAYE3497

18. Chorismate mutase, EC 5.4.99.5
   Chorismate <=> Prephenate  (cytosol)
   Genes: ABAYE1206 or ABAYE1477

19. Prephenate dehydratase, EC 4.2.1.51, 4.2.1.91
   H+ + Prephenate => CO2 + H2O + Phenylpyruvate  (cytosol)
   Genes: ABAYE1206

20. Prephenate dehydrogenase, EC 1.3.1.12
   NAD+ + Prephenate => 3-(4-Hydroxyphenyl)pyruvate + CO2 + NADH  (cytosol)
   Genes: ABAYE1207

21. QSDH
   Pyrroloquinoline-quinone + Shikimate <=> 3-Dehydroshikimate + 2 H+ + Reduced pyrroloquinoline-quinone  (cytosol)
   Genes: ABAYE1685

22. Q3DHS
   3-Dehydroshikimate <=> 3,4-Dihydroxybenzoate  (cytosol)
   Genes: ABAYE1683

23. Quinate dehydrogenase  pyrroloquinoline quinone, EC 1.1.5.8, 1.1.99.25
   Pyrroloquinoline-quinone + Quinate <=> 3-Dehydroquinate + Reduced pyrroloquinoline-quinone  (cytosol)
   Genes: ABAYE1685

24. L-Arogenate hydro-lyase, EC 4.2.1.51, 4.2.1.91
   L-Arogenate => CO2 + H2O + L-Phenylalanine  (cytosol)
   Genes: ABAYE1206

25. Phenylalanyl-tRNA synthetase, EC 6.1.1.20
   ATP C10H12N5O13P3 + L-Phenylalanine + TRNA(Phe) => AMP C10H12N5O7P + L-Phenylalanyl-tRNA(Phe) + Diphosphate  (cytosol)
   Genes: ABAYE3159 and ABAYE3160

Subsystem: Phenylalanine, tyrosine and tryptophan biosynthesis